One subsystem of AGORA 1.03 Brevibacterium casei S18, a genome-scale metabolic model of Brevibacterium casei S18: 15 reactions and 25 genes.

1. aldehyde dehydrogenase (aminoacetaldehyde, nad[c])
   Aminoacetaldehyde + H2O + NAD+ ⇌ Glycine + 2 H+ + NADH  (cytosol)
   Genes: g.25726.CDS.1597 or g.25726.CDS.871 or g.25726.CDS.2930 or g.25726.CDS.2519 or g.25726.CDS.1552 or g.25726.CDS.1512 or g.25726.CDS.1951

2. Acetyl-CoA:carbon-dioxide ligase (ADP-forming)
   Acetyl-CoA + Carboxybiotin-carboxyl-carrier protein → Holocarboxylase (biotin covalent bound to Lys residue of apoC) + Malonyl-CoA  (cytosol)
   Genes: (g.25726.CDS.1288 or g.25726.CDS.892) and (g.25726.CDS.1288 or g.25726.CDS.892)

3. 2-Oxogluterate synthase
   CO2 + NADH + Succinyl-CoA → 2-Oxoglutarate + CoA + NAD+  (cytosol)
   Genes: 1229781.4.peg.404

4. alcohol dehydrogenase (glycerol), EC 1.1.1.21, 1.1.1.72
   D-Glyceraldehyde + H+ + NADH ⇌ Glycerol + NAD+  (cytosol)
   Genes: g.25726.CDS.18 or g.25726.CDS.2114 or g.25726.CDS.2633 or g.25726.CDS.228 or g.25726.CDS.1330 or g.25726.CDS.1215

5. Dihydroxyacetone phosphotransferase, EC 2.7.1.121
   glycerone + Phosphoenolpyruvate → Dihydroxyacetone phosphate + pyruvate  (cytosol)
   Genes: g.25726.CDS.1307

6. L-Lactate dehydrogenase, reversible
   2 Ferricytochrome c + (S)-lactate ⇌ 2 Ferrocytochrome C + 2 H+ + pyruvate  (cytosol)
   Genes: g.25726.CDS.2766

7. pyruvate oxidase
   H2O + pyruvate + Ubiquinone-8 → acetate + CO2 + Ubiquinol-8  (cytosol)
   Genes: g.25726.CDS.1439 or g.25726.CDS.2953

8. acetate kinase, EC 2.7.2.1, 2.7.2.15
   acetate + ATP ⇌ Acetyl phosphate + ADP  (cytosol)

9. phosphotransacetylase, EC 2.3.1.8
   Acetyl-CoA + phosphate ⇌ Acetyl phosphate + CoA  (cytosol)

10. Hydroxyacylglutathione Hydrolase, EC 3.1.2.6
   H2O + (R)-S-lactoylglutathionate(1-) → Reduced glutathione + H+ + (R)-lactate  (cytosol)
   Genes: g.25726.CDS.1841

11. Lactaldehyde Dehydrogenase, EC 1.2.1.22
   H2O + (S)-lactaldehyde + NAD+ → 2 H+ + (S)-lactate + NADH  (cytosol)
   Genes: g.25726.CDS.2499

12. S lactate acetaldehyde lyase formate forming, irreversible
   (S)-lactate → acetaldehyde + Formate  (cytosol)
   Genes: g.25726.CDS.756

13. L-Lactate dehydrogenase (ubiquinone), EC 1.1.2.3
   (S)-lactate + Ubiquinone-8 → pyruvate + Ubiquinol-8  (cytosol)
   Genes: g.25726.CDS.2766

14. L-Lactate dehydrogenase (menaquinone), EC 1.1.2.3
   (S)-lactate + Menaquinone 8 → Menaquinol 8 + pyruvate  (cytosol)
   Genes: g.25726.CDS.2766

15. Malic Enzyme (NADP), EC 1.1.1.40
   (S)-malate(2-) + NADP+ → CO2 + NADPH + pyruvate  (cytosol)
   Genes: g.25726.CDS.1833 or g.25726.CDS.2907

Subsystem: Pyruvate metabolism